One subsystem of (bigg2-clos)-(iHN637).seqplus (SystemsBioinformatics/metadraft), a genome-scale metabolic model of an organism or community that the file does not name: 7 reactions and 7 genes.

1. L-arabinose isomerase, EC 5.3.1.4, 5.3.1.5
   L-Arabinose <=> L-Ribulose  (cytosol)
   Genes: CLJU_RS00585

2. L-ribulokinase (L-ribulose), EC 2.7.1.16
   L-Ribulose + ATP => ADP + H+ + L-Ribulose 5-phosphate  (cytosol)
   Genes: CLJU_RS00595

3. L-ribulose-phosphate 4-epimerase, EC 5.1.3.4
   L-Ribulose 5-phosphate <=> D-Xylulose 5-phosphate  (cytosol)
   Genes: CLJU_RS00590

4. Alpha-N-arabinofuranosidase
   Alpha-L-Arabinan (3 subunits) + 2 H2O => 3 L-Arabinose  (extracellular space)
   Genes: CLJU_RS00605

5. Xylose isomerase, EC 5.3.1.5
   D-Xylose <=> D-Xylulose  (cytosol)
   Genes: CLJU_RS08960

6. Xylulokinase, EC 2.7.1.17
   D-Xylulose + ATP => ADP + D-Xylulose 5-phosphate + H+  (cytosol)
   Genes: CLJU_RS05675 or CLJU_RS08965

7. Ribokinase, EC 2.7.1.15
   ATP + D-Ribose => Alpha-D-Ribose 5-phosphate + ADP + H+  (cytosol)

Genes: CLJU_RS00590, CLJU_RS00585, CLJU_RS00605, CLJU_RS00595, CLJU_RS08960, CLJU_RS05675, CLJU_RS08965

Subsystem: Pentose and Glucuronate Interconversions